One subsystem of AGORA2 Helicobacter pylori Hp A 26, a genome-scale metabolic model of Helicobacter pylori Hp A 26, version 2.01: 24 reactions and 32 genes.
Reactions are grouped by the subsystem they have in other AGORA2 strains.

- 1-Pyrroline-4-hydroxy-2-carboxylate + H2O + H+ ⇌ 2,5-Dioxopentanoate + Ammonium in the cytoplasm. 1-Pyrroline-4-hydroxy-2-carboxylate aminohydrolase (decyclizing) (EC 3.5.4.22), encoded by DV71_RS09115.
- 5-Deoxyadenosine + H2O → 5-deoxyribose + Adenine in the cytoplasm. 5-deoxyadenosine nuclosidase, no gene assigned.
- N(2)-acetyl-L-ornithine + Carbamoyl phosphate → N-Acetyl-L-citrulline + phosphate in the cytoplasm. N-acetylornithine carbamoyltransferase (EC 2.1.3.9), encoded by WP_001239884.1 or DV71_RS04350.
- S-Adenosyl-L-methionine + H+ → S-Adenosylmethioninamine + CO2 in the cytoplasm. Adenosylmethionine Decarboxylase (EC 4.1.1.50), no gene assigned.
- 4-Guanidinobutanamide + H2O → 4-Guanidinobutanoate + Ammonium in the cytoplasm. amidase (EC 3.5.1.4), encoded by DV71_RS04055.
- 4-Aminobutanoate + L-arginine ⇌ 4-Guanidinobutanoate + Ornithine in the cytoplasm. L-Arginine:glycine amidinotransferase, encoded by WP_001155079.1 or DV71_RS09065.
- 2-Oxoglutarate + Ornithine → L-Glutamate 5-semialdehyde + L-glutamate in the cytoplasm. ornithine transaminase (EC 2.6.1.13), no gene assigned.
- H2O + 2-Phenylacetamide → Ammonium + phenylacetate in the cytoplasm. amidase (EC 3.5.1.4), encoded by DV71_RS04055.
- Acetamide + H2O → Acetate + Ammonium in the cytoplasm. amidase (EC 3.5.1.4), encoded by DV71_RS04055.
- Acrylamide + H2O → acrylate + Ammonium in the cytoplasm. amidase (EC 3.5.1.4), encoded by DV71_RS04055.
- L-arginine + H+ → agmatinium(2+) + CO2 in the cytoplasm. arginine decarboxylase (EC 4.1.1.19), encoded by WP_001158616.1 or DV71_RS07260.
- agmatinium(2+) + H2O → N-Carbamoylputrescine + Ammonium in the cytoplasm. Agmantine deiminase (EC 3.5.3.12), encoded by DV71_RS02860 or WP_000827189.1.
- creatinine + H2O + H+ ⇌ N-Methylhydantoin + Ammonium in the cytoplasm. Creatinine iminohydrolase, encoded by WP_000825057.1 or DV71_RS06235 or DV71_RS06225.
- 2-Oxoglutarate + erythro-4-hydroxy-L-glutamate(1-) → 4-hydroxy-2-oxoglutarate(2-) + L-glutamate in the cytoplasm. L-Erythro-4-Hydroxyglutamate:2-Oxoglutarate Aminotransferase (EC 2.6.1.1), encoded by WP_000967337.1 or DV71_RS05610.
- 4-hydroxy-2-oxoglutarate(2-) ⇌ glyoxylate + Pyruvate in the cytoplasm. 2-dehydro-3-deoxy-phosphogluconate aldolase (EC 4.1.2.14), encoded by (DV71_RS06915 and DV71_RS06915) or DV71_RS06915.
- gamma-glutamyl-gamma-butyraldehyde + H2O + NADP+ ⇌ gamma-glutamyl-gamma aminobutyric acid + 2 H+ + NADPH in the cytoplasm. gamma-glutamyl-gamma aminobutyric acid dehydrogenase (EC 1.2.1.-), encoded by WP_000860857.1 or DV71_RS08245.
- gamma-glutamyl-gamma-butyraldehyde + H2O + NAD+ ⇌ gamma-glutamyl-gamma aminobutyric acid + 2 H+ + NADH in the cytoplasm. Gamma-glutamyl-gamma aminobutyric acid dehydrogenase, NAD (EC 1.2.1.-), encoded by DV71_RS08245 or WP_000860857.1.
- ATP + Reduced glutathione + Spermidine → ADP + Glutathionylspermidine + H+ + phosphate in the cytoplasm. Glutathionylspermidine synthetase (EC 6.3.1.8), encoded by WP_001197153.1.
- 5-Methylthioadenosine + H2O → 5-Methylthio-D-ribose + Adenine in the cytoplasm. methylthioadenosine nucleosidase (EC 3.2.2.16), no gene assigned.
- NADP+ + L-proline ⇌ 1-Pyrroline-5-carboxylate + 2 H+ + NADPH in the cytoplasm. L-ProlineNADP+ 5-oxidoreductase (EC 1.5.1.2), encoded by WP_000404487.1 or DV71_RS08095.
- NAD+ + L-proline → 1-Pyrroline-5-carboxylate + 2 H+ + NADH in the cytoplasm. L-ProlineNAD+ 5-Oxidoreductase (EC 1.5.1.2, 1.5.99.8), encoded by WP_000404487.1 or DV71_RS08095.
- FAD + L-proline → 1-Pyrroline-5-carboxylate + FADH2 + H+ in the cytoplasm. Proline Dehydrogenase (EC 1.5.-.-, 1.5.99.8), encoded by DV71_RS02880.
- trans-4-hydroxy-L-proline + FAD ⇌ L-1-Pyrroline-3-hydroxy-5-carboxylate + FADH2 + H+ in the cytoplasm. Proline dehydrogenase (trans-4-Hydroxy-L-proline) (EC 1.5.99.8), encoded by DV71_RS02880.
- H2O + 2 H+ + Urea → CO2 + 2 Ammonium in the cytoplasm. urease (EC 3.5.1.5), encoded by (DV71_RS02955 and DV71_RS02960 and DV71_RS02960) or ((DV71_RS02945 or WP_000583026.1) and (WP_000238762.1 or DV71_RS02935) and DV71_RS02930 and (DV71_RS02940 or WP_000357425.1)) or DV71_RS06005.

Subsystem: Arginine and proline metabolism